iSlop (maureencarey/paradigm): Lipids
Organism: an organism or community that the file does not name
11 reactions.
The model file names no subsystems; reactions are grouped by the subsystem or pathway that their identifiers have in BiGG, VMH, KEGG or MetaCyc, so a group may be only a fragment of its pathway.

reaction | equation | compartment | EC | gene rule | PMID
Fatty acid  CoA ligase  Iso C140 | ATP + Coenzyme A + Fatty acid (Iso-C14:0) -> AMP + Iso C140 CoA + Diphosphate | cytoplasm | - | - | -
Fatty acid  CoA ligase  anteiso C150 | ATP + Coenzyme A + Fatty acid (Anteiso-C15:0) -> AMP + Anteiso C150 CoA + Diphosphate | cytoplasm | - | - | -
Fatty acid  CoA ligase  Iso C160 | ATP + Coenzyme A + Fatty acid (iso-C16:0) -> AMP + Iso C160 CoA + Diphosphate | cytoplasm | - | - | -
Fatty acid  CoA ligase  Iso C170 | ATP + Coenzyme A + Fatty acid (Iso-C17:0) -> AMP + Iso C170 CoA + Diphosphate | cytoplasm | - | - | -
Fatty acid  CoA ligase  anteiso C170 | ATP + Coenzyme A + Fatty acid (Anteiso-C17:0) -> AMP + Anteiso C170 CoA + Diphosphate | cytoplasm | - | - | -
Phosphatidate cytidylyltransferase | 0.01 1 2 diacyl sn glycerol 3 phosphate + CTP + H+ -> 0.01 CDPdiacylglycerol B subtilis + Diphosphate | cytoplasm | - | - | -
Fatty acid  CoA ligase  anteiso C171 | ATP + Coenzyme A + Fatty acid (Anteiso-C17:1) -> AMP + Anteiso C171 CoA + Diphosphate | cytoplasm | - | - | -
Fatty acid  CoA ligase  Iso C161 | ATP + Coenzyme A + Fatty acid (Iso-C16:1) -> AMP + Iso C161 CoA + Diphosphate | cytoplasm | - | - | -
Fatty acid  CoA ligase  Iso C150 | ATP + Coenzyme A + Fatty acid (Iso-C15:0) -> AMP + Iso C150 CoA + Diphosphate | cytoplasm | - | - | -
Fatty acid  CoA ligase  Iso C171 | ATP + Coenzyme A + Fatty acid (Iso-C17:1) -> AMP + Iso C171 CoA + Diphosphate | cytoplasm | - | - | -
Phosphatidylserine decarboxylase | 0.01 Phosphatidylserine B subtilis -> CO2 + 0.01 Phosphatidylethanolamine B subtilis | cytoplasm | - | - | -